Riboflavin metabolism - Alteromonas sp. RKMC-009
KEGG pathway alr00740
Organism: Alteromonas sp. RKMC-009 (Prokaryotes > Bacteria > other Gammaproteobacteria > Alteromonas)
Genes are placed on KEGG's reference pathway by orthology. The organism may not use every step.
Class: Metabolism > Metabolism of cofactors and vitamins

Riboflavin biosynthesis, plants and bacteria, GTP => riboflavin/FMN/FAD (module M00125, complete in this genome):
Step 1: GTP => 2,5-Diamino-6-(5-phospho-D-ribosylamino)pyrimidin-4(3H)-one. GTP + 4 H2O <=> Formate + 2,5-Diamino-6-(5-phospho-D-ribosylamino)pyrimidin-4(3H)-one + 2 Orthophosphate (R00425, EC 3.5.4.25). Catalysed by GTP cyclohydrolase II: ribA (DS731_02105); 3,4-dihydroxy 2-butanone 4-phosphate synthase / GTP cyclohydrolase II: ribB (DS731_14155).
Step 2: 2,5-Diamino-6-(5-phospho-D-ribosylamino)pyrimidin-4(3H)-one => 5-Amino-6-(5'-phosphoribosylamino)uracil. 2,5-Diamino-6-(5-phospho-D-ribosylamino)pyrimidin-4(3H)-one + H2O <=> 5-Amino-6-(5'-phosphoribosylamino)uracil + Ammonia (R03459, EC 3.5.4.26). Catalysed by diaminohydroxyphosphoribosylaminopyrimidine deaminase / 5-amino-6-(5-phosphoribosylamino)uracil reductase: ribD (DS731_14165).
Step 3: 5-Amino-6-(5'-phosphoribosylamino)uracil => 5-Amino-6-(5'-phospho-D-ribitylamino)uracil. 5-Amino-6-(5'-phospho-D-ribitylamino)uracil + NADP+ <=> 5-Amino-6-(5'-phosphoribosylamino)uracil + NADPH + H+ (R03458, EC 1.1.1.193). Catalysed by diaminohydroxyphosphoribosylaminopyrimidine deaminase / 5-amino-6-(5-phosphoribosylamino)uracil reductase: ribD.
Step 4: 5-Amino-6-(5'-phospho-D-ribitylamino)uracil => 5-Amino-6-(1-D-ribitylamino)uracil. 5-Amino-6-(5'-phospho-D-ribitylamino)uracil + H2O <=> 5-Amino-6-(1-D-ribitylamino)uracil + Orthophosphate (R07280, EC 3.1.3.104). Catalysed by FMN hydrolase / 5-amino-6-(5-phospho-D-ribitylamino)uracil phosphatase: DS731_02175.
Step 5: New starting compound: D-Ribulose 5-phosphate => L-3,4-Dihydroxybutan-2-one 4-phosphate. D-Ribulose 5-phosphate <=> L-3,4-Dihydroxybutan-2-one 4-phosphate + Formate (R07281, EC 4.1.99.12). Catalysed by 3,4-dihydroxy 2-butanone 4-phosphate synthase / GTP cyclohydrolase II: ribB.
Step 6: 5-Amino-6-(1-D-ribitylamino)uracil + L-3,4-Dihydroxybutan-2-one 4-phosphate => 6,7-Dimethyl-8-(D-ribityl)lumazine. 5-Amino-6-(1-D-ribitylamino)uracil + L-3,4-Dihydroxybutan-2-one 4-phosphate <=> 6,7-Dimethyl-8-(D-ribityl)lumazine + 2 H2O + Orthophosphate (R04457, EC 2.5.1.78). Catalysed by 6,7-dimethyl-8-ribityllumazine synthase: ribE (DS731_14150).
Step 7: 6,7-Dimethyl-8-(D-ribityl)lumazine => Riboflavin. 2 6,7-Dimethyl-8-(D-ribityl)lumazine <=> Riboflavin + 5-Amino-6-(1-D-ribitylamino)uracil (R00066, EC 2.5.1.9). Catalysed by riboflavin synthase: DS731_14160.
Step 8: Riboflavin => FMN. ATP + Riboflavin <=> ADP + FMN (R00549, EC 2.7.1.26). Catalysed by riboflavin kinase / FMN adenylyltransferase: ribF (DS731_14375).
Step 9: FMN => FAD. ATP + FMN <=> Diphosphate + FAD (R00161, EC 2.7.7.2). Catalysed by riboflavin kinase / FMN adenylyltransferase: ribF.

Further reactions:
  FMN => Riboflavin. FMN + H2O <=> Riboflavin + Orthophosphate (R00548, EC 3.1.3.102). Catalysed by FMN hydrolase / 5-amino-6-(5-phospho-D-ribitylamino)uracil phosphatase: DS731_02175.
  Riboflavin => Reduced riboflavin. Reduced riboflavin + NADP+ <=> Riboflavin + NADPH + H+ (R05707, EC 1.5.1.41). Catalysed by NAD(P)H-flavin reductase: DS731_18245.
  FMN => Reduced FMN. Reduced FMN + NAD+ <=> FMN + NADH + H+ (R05705, EC 1.5.1.41). Catalysed by NAD(P)H-flavin reductase: DS731_18245.
  Dimethylallyl phosphate + Reduced FMN => Prenylated FMNH2. Dimethylallyl phosphate + Reduced FMN <=> Prenylated FMNH2 + Orthophosphate (R11225, EC 2.5.1.129). Catalysed by flavin prenyltransferase: DS731_02225.
  Riboflavin => Reduced riboflavin. Reduced riboflavin + NAD+ <=> Riboflavin + NADH + H+ (R09750, EC 1.5.1.41). Catalysed by NAD(P)H-flavin reductase: DS731_18245.
  Dimethylallyl diphosphate => Dimethylallyl phosphate. Dimethylallyl diphosphate + H2O <=> Dimethylallyl phosphate + Orthophosphate (R12896, EC 3.6.1.-). Catalysed by ADP-ribose diphosphatase: DS731_03545, DS731_15930.

Modules complete in this genome:
  Riboflavin biosynthesis, plants and bacteria, GTP => riboflavin/FMN/FAD (M00125)
